One subsystem of sf301 (PaulineGHG/aucomana), a genome-scale metabolic model of an organism or community that the file does not name: 5 reactions and 6 genes.

1. CTP synthetase
   ATP + L-glutamine + UTP + H2O -> 2 H+ + ADP + phosphate + CTP + L-glutamate  (cytosol)
   Genes: SF2795

2. CTP diphosphohydrolase
   H2O + CTP -> H+ + phosphate + CDP  (cytosol)
   Genes: SF2945

3. UTP diphosphohydrolase
   H2O + UTP -> H+ + phosphate + UDP  (cytosol)
   Genes: SF2945

4. Uridine 5'-monophosphate phosphohydrolase
   UMP + H2O -> uridine + phosphate  (cytosol)
   Genes: (SF2367) or (SF4405) or (SF2767) or (SF0425)

5. Cytidine-5'-monophosphate phosphohydrolase
   CMP + H2O -> cytidine + phosphate  (cytosol)
   Genes: (SF2367) or (SF4405) or (SF2767) or (SF0425)

Subsystem: UTP and CTP dephosphorylation I